# Phenylalanine metabolism - Bifidobacterium breve 12L
KEGG pathway bbre00360
Organism: Bifidobacterium breve 12L (Prokaryotes > Bacteria > Actinomycetota > Bifidobacterium)
Derived from the reference map by orthology, which does not show that the pathway is active here.
Class: Metabolism > Amino acid metabolism

## Reactions
- Phenylpyruvate <=> L-Phenylalanine. L-Phenylalanine + 2-Oxoglutarate <=> Phenylpyruvate + L-Glutamate (R00694, EC 2.6.1.1, 2.6.1.9). Catalysed by aspartate aminotransferase: B12L_1661; histidinol-phosphate aminotransferase: B12L_1230; aspartate aminotransferase: B12L_0908.
